Gut microbiome atlas model msp_0950c: D-Glutamine and D-glutamate metabolism
Organism: Sanguibacteroides justesenii == Gabonibacter massiliensis (metagenomic species pangenome msp_0950c)
4 reactions.
The model file names no subsystems; reactions are grouped by the subsystem or pathway that their identifiers have in BiGG, VMH, KEGG or MetaCyc, so a group may be only a fragment of its pathway.

- L-Glutamate ⇌ D-Glutamate in the cytosol. L-Glutamate racemase (EC 5.1.1.3), no gene assigned.
- ATP + D-Glutamate + UDP-N-acetylmuramoyl-L-alanine → ADP + Phosphate + H+ + UDP-N-acetylmuramoyl-L-alanyl-D-glutamate in the cytosol. UDP-N-acetylmuramoyl-L-alanine:D-glutamate ligase(ADP-forming) (EC 6.3.2.9), no gene assigned.
- H2O + D-Glutamine → NH3 + D-Glutamate in the cytosol. D-Glutamine amidohydrolase (EC 3.5.1.2, 3.5.1.35, 3.5.1.38), no gene assigned.
- ATP + L-Alanine + UDP-MurNAc → ADP + Phosphate + H+ + UDP-N-acetylmuramoyl-L-alanine in the cytosol. UDP-N-acetylmuramate:L-alanine ligase (ADP-forming) (EC 6.3.2.8), no gene assigned.